Cyanoamino acid metabolism - Salmonella enterica subsp. enterica serovar Bareilly
KEGG pathway seeb00460
Organism: Salmonella enterica subsp. enterica serovar Bareilly (Prokaryotes > Bacteria > Enterobacteria > Salmonella)
Projected from a reference pathway through KEGG orthologs, so not all of it need apply to this organism.
Class: Metabolism > Metabolism of other amino acids

## Reactions
* L-Aspartate => L-Asparagine. ATP + L-Aspartate + Ammonia <=> AMP + Diphosphate + L-Asparagine (R00483, EC 6.3.1.1). Catalysed by aspartate--ammonia ligase: SEEB0189_000485.
* L-Asparagine => L-Aspartate. L-Asparagine + H2O <=> L-Aspartate + Ammonia (R00485, EC 3.5.1.1). Catalysed by L-asparaginase: SEEB0189_001890, ansB (SEEB0189_004355), ansA (SEEB0189_013060); L-asparaginase / beta-aspartyl-peptidase: SEEB0189_015120.
* 3-Cyano-L-alanine => gamma-Glutamyl-beta-cyanoalanine. 3-Cyano-L-alanine + L-Glutamate <=> gamma-Glutamyl-beta-cyanoalanine + H2O (R03970, EC 2.3.2.2). Catalysed by gamma-glutamyltranspeptidase / glutathione hydrolase: ggt (SEEB0189_002115).
* 3-Aminopropiononitrile => gamma-Glutamyl-beta-aminopropiononitrile. 3-Aminopropiononitrile + L-Glutamate <=> gamma-Glutamyl-beta-aminopropiononitrile + H2O (R03971, EC 2.3.2.2). Catalysed by gamma-glutamyltranspeptidase / glutathione hydrolase: ggt.
* Dhurrin => (S)-4-Hydroxymandelonitrile. Dhurrin + H2O <=> (S)-4-Hydroxymandelonitrile + beta-D-Glucose (R10035, EC 3.2.1.21). Catalysed by beta-glucosidase: SEEB0189_008680.
* Glycine <=> L-Serine. 5,10-Methylenetetrahydrofolate + Glycine + H2O <=> Tetrahydrofolate + L-Serine (R00945, EC 2.1.2.1). Catalysed by glycine hydroxymethyltransferase: glyA (SEEB0189_006775).
* Prunasin => Mandelonitrile. Prunasin + H2O <=> Mandelonitrile + D-Glucose (R02558, EC 3.2.1.21). Catalysed by beta-glucosidase: SEEB0189_008680.
* Amygdalin => Prunasin. Prunasin + D-Glucose <=> Amygdalin + H2O (R02985, EC 3.2.1.21). Catalysed by beta-glucosidase: SEEB0189_008680.
* Lotaustralin => (2R)-2-Hydroxy-2-methylbutanenitrile. Lotaustralin + H2O <=> (2R)-2-Hydroxy-2-methylbutanenitrile + beta-D-Glucose (R10039, EC 3.2.1.21). Catalysed by beta-glucosidase: SEEB0189_008680.
* Linamarin => Acetone cyanohydrin. Linamarin + H2O <=> Acetone cyanohydrin + beta-D-Glucose (R10040, EC 3.2.1.21). Catalysed by beta-glucosidase: SEEB0189_008680.
